Lactobacillus paracasei subsp. paracasei Lpp22 (Tjmoutinho/Lactobacillus): Phenylalanine, tyrosine and tryptophan biosynthesis
Organism: Lacticaseibacillus paracasei subsp. paracasei Lpp22
7 reactions and 9 genes.
The model file names no subsystems; reactions are grouped by the subsystem or pathway that their identifiers have in BiGG, VMH, KEGG or MetaCyc, so a group may be only a fragment of its pathway.

reaction | equation | compartment | EC | gene rule | PMID
rxn01740_c: Shikimate:NADP+ 3-oxidoreductase | NADP + Shikimate <-> NADPH + H+ + 3-Dehydroshikimate | cytosol | 1.1.1.25, 1.1.1.282 | 1256221_._3_._peg_._1568 or 1256221_._3_._peg_._1570 | -
rxn01270_c: L-arogenate:2-oxoglutarate aminotransferase | Oxaloacetate + Pretyrosine <-> L-Aspartate + Prephenate | cytosol | 2.6.1.57, 2.6.1.78 | 1256221_._3_._peg_._24 or 1256221_._3_._peg_._392 | -
rxn00791_c: N-(5-Phospho-D-ribosyl)anthranilate:pyrophosphate phosphoribosyl-transferase | Anthranilate + PRPP -> PPi + H+ + N-5-phosphoribosyl-anthranilate | cytosol | 2.4.2.18 | 1256221_._3_._peg_._592 | -
rxn02508_c: N-(5-Phospho-beta-D-ribosyl)anthranilate ketol-isomerase | N-5-phosphoribosyl-anthranilate <-> 1-(2-carboxyphenylamino)-1-deoxyribulose 5-phosphate | cytosol | 5.3.1.24 | 1256221_._3_._peg_._590 | -
rxn02507_c: 1-(2-Carboxyphenylamino)-1-deoxy-D-ribulose-5-phosphate carboxy-lyase(cyclizing) | H+ + 1-(2-carboxyphenylamino)-1-deoxyribulose 5-phosphate -> H2O + CO2 + Indoleglycerol phosphate | cytosol | 4.1.1.48 | 1256221_._3_._peg_._591 | -
rxn01682_c: (1S,2R)-1-C-(indol-3-yl)glycerol 3-phosphate D-glyceraldehyde-3-phosphate-lyase | Indoleglycerol phosphate <-> Glyceraldehyde3-phosphate + indol | cytosol | 4.1.2.8, 4.2.1.20 | 1256221_._3_._peg_._588 and 1256221_._3_._peg_._589 | -
rxn00474_c: L-serine hydro-lyase (adding indole; L-tryptophan-forming) | L-Serine + indol -> H2O + L-Tryptophan | cytosol | 4.2.1.122, 4.2.1.20 | 1256221_._3_._peg_._588 and 1256221_._3_._peg_._589 | -